A KEGG organism pathway
Organism: Brachyspira pilosicoli B2904 (Prokaryotes > Bacteria > Spirochaetota > Brachyspira)
Derived from the reference map by orthology, which does not show that the pathway is active here.

## Reactions
3-Hydroxyanthranilate => Cinnavalininate. 2 3-Hydroxyanthranilate + 4 Oxygen <=> Cinnavalininate + 2 Superoxide + 2 Hydrogen peroxide + 2 H+ (R02670, EC 1.11.1.6). Catalysed by catalase: B2904_orf1588.
Indole-3-acetaldehyde => Indole-3-acetate. Indole-3-acetaldehyde + NAD+ + H2O <=> Indole-3-acetate + NADH + H+ (R02678, EC 1.2.1.3). Catalysed by aldehyde dehydrogenase (NAD+): ywdH (B2904_orf1130).
Acetoacetyl-CoA => Acetyl-CoA. 2 Acetyl-CoA <=> CoA + Acetoacetyl-CoA (R00238, EC 2.3.1.9). Catalysed by acetyl-CoA C-acetyltransferase: B2904_orf2086, B2904_orf2432.
5-Hydroxyindoleacetaldehyde => 5-Hydroxyindoleacetate. 5-Hydroxyindoleacetaldehyde + NAD+ + H2O <=> 5-Hydroxyindoleacetate + H+ + NADH (R04903, EC 1.2.1.3). Catalysed by aldehyde dehydrogenase (NAD+): ywdH.

The pathway described above: Tryptophan metabolism - Brachyspira pilosicoli B2904
KEGG pathway bpj00380
Class: Metabolism > Amino acid metabolism
